Path2Models BMID000000141962: C5-Branched dibasic acid metabolism
Organism: Rothia mucilaginosa (strain DY-18)
10 reactions and 11 genes.
The model assigns no subsystems; reactions are grouped by the KEGG pathway of their KEGG reaction, so a group may be only a fragment of its pathway. Arrows are two-way because the pipeline did not curate directions.

1. R03898 (MNXR15483_i), EC 4.2.1.35
   H2O + citraconate(2-) <=> D-erythro-3-methylmalate(2-)  (intracellular)
   Genes: RMDY18_08050 or RMDY18_08080

2. (2R,3S)-3-methylmalate:NAD+ oxidoreductase (MNXR14719_i), EC 1.1.1.85, 1.1.1.n5
   NADH(2-) + CO(2) + 2-oxobutanoate <=> D-erythro-3-methylmalate(2-) + NAD(+)  (intracellular)
   Genes: RMDY18_07660

3. (R)-2-Methylmalate hydro-lyase (MNXR7636_i), EC 4.2.1.35
   H2O + citraconate(2-) <=> D-citramalate(2-)  (intracellular)
   Genes: RMDY18_08050 or RMDY18_08080

4. pyruvate:pyruvate acetaldehydetransferase (decarboxylating) (MNXR392_i), EC 2.2.1.6, 4.1.3.18
   H(+) + 2 pyruvate <=> CO(2) + 2-acetyllactate  (intracellular)
   Genes: RMDY18_07490 or RMDY18_07510 or MetaCyc_GH63_740_MONOMER

5. 2-Acetolactate carboxy-lyase (MNXR391_i), EC 4.1.1.5
   H(+) + 2-acetyllactate <=> CO(2) + (R)-acetoin  (intracellular)
   Genes: RMDY18_07200 or MetaCyc_GH63_709_MONOMER

6. Itaconate:CoA ligase (ADP-forming) (MNXR3139_i), EC 6.2.1.5
   CoA + itaconate(2-) + ATP <=> itaconyl-CoA(5-) + ADP + phosphate  (intracellular)
   Genes: RMDY18_02690 or RMDY18_02710

7. L-threo-3-Methylaspartate carboxy-aminomethylmutase (MNXR32815_i), EC 5.4.99.1
   L-glutamate <=> threo-3-methyl-L-aspartate(1-)  (intracellular)

8. L-threo-3-Methylaspartate ammonia-lyase (MNXR5496_i), EC 4.3.1.2
   mesaconate + NH4(+) <=> threo-3-methyl-L-aspartate(1-)  (intracellular)

9. (2S)-2-hydroxy-2-methylbutanedioate pyruvate-lyase (acetate-forming) (MNXR5769_i), EC 4.1.3.22
   pyruvate + acetate <=> L-citramalate(2-)  (intracellular)
   Genes: MetaCyc_GH63_1007_MONOMER

10. (S)-2-Methylmalate hydro-lyase (MNXR5974_i), EC 4.2.1.34
   L-citramalate(2-) <=> mesaconate + H2O  (intracellular)

Genes: RMDY18_08050, RMDY18_08080, RMDY18_07660, RMDY18_07490, RMDY18_07510, MetaCyc_GH63_740_MONOMER, RMDY18_07200, MetaCyc_GH63_709_MONOMER, RMDY18_02690, RMDY18_02710, MetaCyc_GH63_1007_MONOMER